A KEGG organism pathway
Organism: Xanthomonas citri pv. citri mf20 (Prokaryotes > Bacteria > other Gammaproteobacteria > Xanthomonas)
Projected from a reference pathway through KEGG orthologs, so not all of it need apply to this organism.

[Interactions and regulation (reference wiring, genes placed by orthology)]
* J172_02050 [cheA]/J172_02078 [cheA]/J172_03039 [cheA] activates J172_02051 [cheY]/J172_02080 [cheY]/J172_03451 [cheY], J172_01413 [cheB] group (J172_01413 [cheB], J172_02035 [cheB], J172_03044 [cheB], J172_03900 [cheBR]) and J172_02135 [cheV] by phosphorylation.
* J172_01413 [cheB] group activates and inhibits J172_02041 [mcp] group (J172_02041 [mcp], J172_00725 [mcp], J172_03938 [mcp], J172_02044 [mcp], J172_01810 [mcp], J172_02042 [mcp], J172_03304 [mcp], J172_03625 [mcp], J172_01891 [mcp], J172_02039 [mcp], J172_02046 [mcp], J172_02047 [mcp], J172_02144 [mcp], J172_03040 [mcp], J172_02319 [mcp], J172_03388 [mcp], J172_02615 [mcp], J172_02038 [mcp], J172_02049 [mcp], J172_02040 [mcp], J172_02043 [mcp]) by demethylation.
* J172_02041 [mcp] group activates the complex of J172_02053 [cheW]/J172_03041 [cheW]/J172_02614 [cheW] + J172_02050 [cheA]/J172_02078 [cheA]/J172_03039 [cheA].
* J172_02051 [cheY]/J172_02080 [cheY]/J172_03451 [cheY] acts indirectly on the complex of J172_02094 [fliN] + J172_02095 [fliM] + J172_02101 [fliG].
* The complex of J172_02094 [fliN] + J172_02095 [fliM] + J172_02101 [fliG] acts indirectly on the complex of J172_02056 [motA]/J172_03868 [motA] + J172_02055 [motB]/J172_03869 [motB].
* J172_02036 [cheD] activates J172_02041 [mcp] group.
* J172_01414 [cheR] group (J172_01414 [cheR], J172_02037 [cheR], J172_03043 [cheR], J172_03900 [cheBR]) activates and inhibits J172_02041 [mcp] group by methylation.
* J172_02079 [cheZ] inhibits J172_02051 [cheY]/J172_02080 [cheY]/J172_03451 [cheY] by dephosphorylation.
* J172_02094 [fliN] inhibits J172_02051 [cheY]/J172_02080 [cheY]/J172_03451 [cheY] by dephosphorylation.

[Genes]
* J172_02041: Methyl-accepting chemotaxis protein [K03406]
* J172_00725: methyl-accepting chemotaxis sensory transducer with Cache sensor [K03406]
* J172_03938: Methyl-accepting chemotaxis protein [K03406]
* J172_02044: Methyl-accepting chemotaxis protein [K03406]
* J172_01810: Methyl-accepting chemotaxis protein [K03406]
* J172_02042: Methyl-accepting chemotaxis protein [K03406]
* J172_03304: Methyl-accepting chemotaxis protein [K03406]
* J172_03625: Methyl-accepting chemotaxis protein [K03406]
* J172_01891: methyl-accepting chemotaxis sensory transducer with Pas/Pac sensor [K03406]
* J172_02039: Methyl-accepting chemotaxis protein [K03406]
* J172_02046: methyl-accepting chemotaxis sensory transducer with Cache sensor [K03406]
* J172_02047: methyl-accepting chemotaxis sensory transducer with Cache sensor [K03406]
* J172_02144: Methyl-accepting chemotaxis protein [K03406]
* J172_03040: Methyl-accepting chemotaxis protein [K03406]
* J172_02319: HAMP domain protein [K03406]
* J172_03388: Methyl-accepting chemotaxis protein [K03406]
* J172_02615: Methyl-accepting chemotaxis protein [K03406]
* J172_02038: Methyl-accepting chemotaxis protein [K03406]
* J172_02049: Methyl-accepting chemotaxis protein [K03406]
* J172_02040: Methyl-accepting chemotaxis protein [K03406]
* J172_02043: Methyl-accepting chemotaxis protein [K03406]
* J172_02050: Chemotaxis protein histidine kinase [K03407; EC 2.7.13.3]
* J172_02078: Chemotaxis protein histidine kinase [K03407; EC 2.7.13.3]
* J172_03039: Chemotaxis protein histidine kinase [K03407; EC 2.7.13.3]
* J172_02053: Chemotaxis signal transduction protein [K03408]
* J172_03041: Chemotaxis signal transduction protein [K03408]
* J172_02614: Chemotaxis signal transduction protein [K03408]
* J172_02051: Response regulators consisting of a CheY-like receiver domain and a winged-helix DNA-binding domain [K03413]
* J172_02080: Response regulator containing CheY-like receiver, AAA-type ATPase, and DNA-binding domains [K03413]
* J172_03451: Response regulator containing CheY-like receiver, AAA-type ATPase, and DNA-binding domains [K03413]
* J172_02079: Chemotaxis protein [K03414]
* J172_01413: Chemotaxis response regulator containing a CheY-like receiver domain and a methylesterase domain [K03412; EC 3.1.1.61, 3.5.1.44]
* J172_02035: Chemotaxis response regulator containing a CheY-like receiver domain and a methylesterase domain [K03412; EC 3.1.1.61, 3.5.1.44]
* J172_03044: Chemotaxis response regulator containing a CheY-like receiver domain and a methylesterase domain [K03412; EC 3.1.1.61, 3.5.1.44]
* J172_03900: Methylase of chemotaxis methyl-accepting protein [K13924; EC 2.1.1.80, 3.1.1.61]
* J172_02135: Chemotaxis signal transduction protein [K03415]
* J172_02036: Chemotaxis protein [K03411; EC 3.5.1.44]
* J172_01414: Methylase of chemotaxis methyl-accepting protein [K00575; EC 2.1.1.80]
* J172_02037: Methylase of chemotaxis methyl-accepting protein [K00575; EC 2.1.1.80]
* J172_03043: Methylase of chemotaxis methyl-accepting protein [K00575; EC 2.1.1.80]
* J172_02101: flagellar motor switch protein FliG [K02410]
* J172_02095: flagellar motor switch protein FliM [K02416]
* J172_02094: flagellar motor switch protein FliN [K02417]
* J172_02056: Flagellar motor component [K02556]
* J172_03868: flagellar motor stator protein MotA [K02556]
* J172_02055: Flagellar motor protein [K02557]
* J172_03869: Flagellar motor protein [K02557]

The pathway described above: Bacterial chemotaxis - Xanthomonas citri pv. citri mf20
KEGG pathway xcf02030
Class: Cellular Processes > Cell motility
